# Metabolic pathways - Mycobacterium simiae (part 1 of 9)
KEGG pathway msim01100
Organism: Mycobacterium simiae (Prokaryotes > Bacteria > Actinomycetota > Mycobacterium)
Derived from the reference map by orthology, which does not show that the pathway is active here.
Class: Pathway map

Fatty acid biosynthesis, elongation (module M00083, complete in this genome):
Step 1: Acetyl-[acyl-carrier protein] + Malonyl-[acyl-carrier protein] <=> Acetoacetyl-[acp]. Acetyl-[acyl-carrier protein] + Malonyl-[acyl-carrier protein] <=> Acetoacetyl-[acp] + CO2 + Acyl-carrier protein (R04355, EC 2.3.1.-). Catalysed by fatty acid synthase, bacteria type: fas (MSIM_40990).
Step 2: Acetoacetyl-[acp] <=> (3R)-3-Hydroxybutanoyl-[acyl-carrier protein]. (3R)-3-Hydroxybutanoyl-[acyl-carrier protein] + NADP+ <=> Acetoacetyl-[acp] + NADPH + H+ (R04533, EC 1.1.1.100, 2.3.1.-). Catalysed by 3-oxoacyl-[acyl-carrier protein] reductase: MSIM_12430, fabG4 (MSIM_20250), MSIM_22950, MSIM_31770, MSIM_34040, fabG_3 (MSIM_34210), MSIM_34260, MSIM_35190, MSIM_35590, MSIM_35600, fabG2 (MSIM_40200); fatty acid synthase, bacteria type: fas.
Step 3: (3R)-3-Hydroxybutanoyl-[acyl-carrier protein] <=> But-2-enoyl-[acyl-carrier protein]. (3R)-3-Hydroxybutanoyl-[acyl-carrier protein] <=> But-2-enoyl-[acyl-carrier protein] + H2O (R04428, EC 2.3.1.-). Catalysed by fatty acid synthase, bacteria type: fas.
Step 4: But-2-enoyl-[acyl-carrier protein] <=> Butyryl-[acp]. Butyryl-[acp] + NAD+ <=> But-2-enoyl-[acyl-carrier protein] + NADH + H+ (R04429, EC 1.3.1.9, 2.3.1.-). Catalysed by enoyl-[acyl-carrier protein] reductase II: MSIM_50220; fatty acid synthase, bacteria type: fas.
Step 5: Butyryl-[acp] + Malonyl-[acyl-carrier protein] <=> 3-Oxohexanoyl-[acp]. Butyryl-[acp] + Malonyl-[acyl-carrier protein] <=> 3-Oxohexanoyl-[acp] + CO2 + Acyl-carrier protein (R04952, EC 2.3.1.-). Catalysed by fatty acid synthase, bacteria type: fas.
Step 6: 3-Oxohexanoyl-[acp] <=> (3R)-3-Hydroxyhexanoyl-[acyl-carrier protein]. (3R)-3-Hydroxyhexanoyl-[acyl-carrier protein] + NADP+ <=> 3-Oxohexanoyl-[acp] + NADPH + H+ (R04953, EC 1.1.1.100, 2.3.1.-). Catalysed by 3-oxoacyl-[acyl-carrier protein] reductase: MSIM_12430, fabG4, MSIM_22950, MSIM_31770, MSIM_34040, fabG_3, MSIM_34260, MSIM_35190, MSIM_35590, MSIM_35600, fabG2; fatty acid synthase, bacteria type: fas.
Step 7: (3R)-3-Hydroxyhexanoyl-[acyl-carrier protein] <=> trans-Hex-2-enoyl-[acp]. (3R)-3-Hydroxyhexanoyl-[acyl-carrier protein] <=> trans-Hex-2-enoyl-[acp] + H2O (R04954, EC 2.3.1.-). Catalysed by fatty acid synthase, bacteria type: fas.
Step 8: trans-Hex-2-enoyl-[acp] <=> Hexanoyl-[acp]. Hexanoyl-[acp] + NAD+ <=> trans-Hex-2-enoyl-[acp] + NADH + H+ (R04955, EC 1.3.1.9, 2.3.1.-). Catalysed by enoyl-[acyl-carrier protein] reductase II: MSIM_50220; fatty acid synthase, bacteria type: fas.
Step 9: Hexanoyl-[acp] + Malonyl-[acyl-carrier protein] <=> 3-Oxooctanoyl-[acp]. Hexanoyl-[acp] + Malonyl-[acyl-carrier protein] <=> 3-Oxooctanoyl-[acp] + CO2 + Acyl-carrier protein (R04957, EC 2.3.1.-). Catalysed by fatty acid synthase, bacteria type: fas.
Step 10: 3-Oxooctanoyl-[acp] <=> (3R)-3-Hydroxyoctanoyl-[acyl-carrier protein]. (3R)-3-Hydroxyoctanoyl-[acyl-carrier protein] + NADP+ <=> 3-Oxooctanoyl-[acp] + NADPH + H+ (R04536, EC 1.1.1.100, 2.3.1.-). Catalysed by 3-oxoacyl-[acyl-carrier protein] reductase: MSIM_12430, fabG4, MSIM_22950, MSIM_31770, MSIM_34040, fabG_3, MSIM_34260, MSIM_35190, MSIM_35590, MSIM_35600, fabG2; fatty acid synthase, bacteria type: fas.
Step 11: (3R)-3-Hydroxyoctanoyl-[acyl-carrier protein] <=> trans-Oct-2-enoyl-[acp]. (3R)-3-Hydroxyoctanoyl-[acyl-carrier protein] <=> trans-Oct-2-enoyl-[acp] + H2O (R04537, EC 2.3.1.-). Catalysed by fatty acid synthase, bacteria type: fas.
Step 12: trans-Oct-2-enoyl-[acp] <=> Octanoyl-[acp]. Octanoyl-[acp] + NAD+ <=> trans-Oct-2-enoyl-[acp] + NADH + H+ (R04958, EC 1.3.1.9, 2.3.1.-). Catalysed by enoyl-[acyl-carrier protein] reductase II: MSIM_50220; fatty acid synthase, bacteria type: fas.
Step 13: Octanoyl-[acp] + Malonyl-[acyl-carrier protein] <=> 3-Oxodecanoyl-[acp]. Octanoyl-[acp] + Malonyl-[acyl-carrier protein] <=> 3-Oxodecanoyl-[acp] + CO2 + Acyl-carrier protein (R04960, EC 2.3.1.-). Catalysed by fatty acid synthase, bacteria type: fas.
Step 14: 3-Oxodecanoyl-[acp] <=> (3R)-3-Hydroxydecanoyl-[acyl-carrier protein]. (3R)-3-Hydroxydecanoyl-[acyl-carrier protein] + NADP+ <=> 3-Oxodecanoyl-[acp] + NADPH (R04534, EC 1.1.1.100, 2.3.1.-). Catalysed by 3-oxoacyl-[acyl-carrier protein] reductase: MSIM_12430, fabG4, MSIM_22950, MSIM_31770, MSIM_34040, fabG_3, MSIM_34260, MSIM_35190, MSIM_35590, MSIM_35600, fabG2; fatty acid synthase, bacteria type: fas.
Step 15: (3R)-3-Hydroxydecanoyl-[acyl-carrier protein] <=> trans-Dec-2-enoyl-[acp]. (3R)-3-Hydroxydecanoyl-[acyl-carrier protein] <=> trans-Dec-2-enoyl-[acp] + H2O (R04535, EC 2.3.1.-). Catalysed by fatty acid synthase, bacteria type: fas.
Step 16: trans-Dec-2-enoyl-[acp] <=> Decanoyl-[acp]. Decanoyl-[acp] + NAD+ <=> trans-Dec-2-enoyl-[acp] + NADH + H+ (R04961, EC 1.3.1.9, 2.3.1.-). Catalysed by enoyl-[acyl-carrier protein] reductase II: MSIM_50220; fatty acid synthase, bacteria type: fas.
Step 17: Decanoyl-[acp] + Malonyl-[acyl-carrier protein] <=> 3-Oxododecanoyl-[acp]. Decanoyl-[acp] + Malonyl-[acyl-carrier protein] <=> 3-Oxododecanoyl-[acp] + CO2 + Acyl-carrier protein (R04963, EC 2.3.1.-). Catalysed by fatty acid synthase, bacteria type: fas.
Step 18: 3-Oxododecanoyl-[acp] <=> (3R)-3-Hydroxydodecanoyl-[acyl-carrier protein]. (3R)-3-Hydroxydodecanoyl-[acyl-carrier protein] + NADP+ <=> 3-Oxododecanoyl-[acp] + NADPH + H+ (R04964, EC 1.1.1.100, 2.3.1.-). Catalysed by 3-oxoacyl-[acyl-carrier protein] reductase: MSIM_12430, fabG4, MSIM_22950, MSIM_31770, MSIM_34040, fabG_3, MSIM_34260, MSIM_35190, MSIM_35590, MSIM_35600, fabG2; fatty acid synthase, bacteria type: fas.
Step 19: (3R)-3-Hydroxydodecanoyl-[acyl-carrier protein] <=> trans-Dodec-2-enoyl-[acp]. (3R)-3-Hydroxydodecanoyl-[acyl-carrier protein] <=> trans-Dodec-2-enoyl-[acp] + H2O (R04965, EC 2.3.1.-). Catalysed by fatty acid synthase, bacteria type: fas.
Step 20: trans-Dodec-2-enoyl-[acp] <=> Dodecanoyl-[acyl-carrier protein]. Dodecanoyl-[acyl-carrier protein] + NAD+ <=> trans-Dodec-2-enoyl-[acp] + NADH + H+ (R04724, EC 1.3.1.9, 2.3.1.-). Catalysed by enoyl-[acyl-carrier protein] reductase II: MSIM_50220; fatty acid synthase, bacteria type: fas.
Step 21: Dodecanoyl-[acyl-carrier protein] + Malonyl-[acyl-carrier protein] <=> 3-Oxotetradecanoyl-[acp]. Dodecanoyl-[acyl-carrier protein] + Malonyl-[acyl-carrier protein] <=> 3-Oxotetradecanoyl-[acp] + CO2 + Acyl-carrier protein (R04726, EC 2.3.1.-). Catalysed by fatty acid synthase, bacteria type: fas.
Step 22: 3-Oxotetradecanoyl-[acp] <=> (3R)-3-Hydroxytetradecanoyl-[acyl-carrier protein]. (3R)-3-Hydroxytetradecanoyl-[acyl-carrier protein] + NADP+ <=> 3-Oxotetradecanoyl-[acp] + NADPH + H+ (R04566, EC 1.1.1.100, 2.3.1.-). Catalysed by 3-oxoacyl-[acyl-carrier protein] reductase: MSIM_12430, fabG4, MSIM_22950, MSIM_31770, MSIM_34040, fabG_3, MSIM_34260, MSIM_35190, MSIM_35590, MSIM_35600, fabG2; fatty acid synthase, bacteria type: fas.
Step 23: (3R)-3-Hydroxytetradecanoyl-[acyl-carrier protein] <=> trans-Tetradec-2-enoyl-[acp]. (3R)-3-Hydroxytetradecanoyl-[acyl-carrier protein] <=> trans-Tetradec-2-enoyl-[acp] + H2O (R04568, EC 2.3.1.-). Catalysed by fatty acid synthase, bacteria type: fas.
Step 24: trans-Tetradec-2-enoyl-[acp] <=> Tetradecanoyl-[acp]. Tetradecanoyl-[acp] + NAD+ <=> trans-Tetradec-2-enoyl-[acp] + NADH + H+ (R04966, EC 1.3.1.9, 2.3.1.-). Catalysed by enoyl-[acyl-carrier protein] reductase II: MSIM_50220; fatty acid synthase, bacteria type: fas.
Step 25: Tetradecanoyl-[acp] + Malonyl-[acyl-carrier protein] <=> 3-Oxohexadecanoyl-[acp]. Tetradecanoyl-[acp] + Malonyl-[acyl-carrier protein] <=> 3-Oxohexadecanoyl-[acp] + CO2 + Acyl-carrier protein (R04968, EC 2.3.1.-). Catalysed by fatty acid synthase, bacteria type: fas.
Step 26: 3-Oxohexadecanoyl-[acp] <=> (3R)-3-Hydroxypalmitoyl-[acyl-carrier protein]. (3R)-3-Hydroxypalmitoyl-[acyl-carrier protein] + NADP+ <=> 3-Oxohexadecanoyl-[acp] + NADPH + H+ (R04543, EC 1.1.1.100, 2.3.1.-). Catalysed by 3-oxoacyl-[acyl-carrier protein] reductase: MSIM_12430, fabG4, MSIM_22950, MSIM_31770, MSIM_34040, fabG_3, MSIM_34260, MSIM_35190, MSIM_35590, MSIM_35600, fabG2; fatty acid synthase, bacteria type: fas.
Step 27: (3R)-3-Hydroxypalmitoyl-[acyl-carrier protein] <=> trans-Hexadec-2-enoyl-[acp]. (3R)-3-Hydroxypalmitoyl-[acyl-carrier protein] <=> trans-Hexadec-2-enoyl-[acp] + H2O (R04544, EC 2.3.1.-). Catalysed by fatty acid synthase, bacteria type: fas.
Step 28: trans-Hexadec-2-enoyl-[acp] <=> Hexadecanoyl-[acp]. Hexadecanoyl-[acp] + NAD+ <=> trans-Hexadec-2-enoyl-[acp] + NADH + H+ (R04969, EC 1.3.1.9, 2.3.1.-). Catalysed by enoyl-[acyl-carrier protein] reductase II: MSIM_50220; fatty acid synthase, bacteria type: fas.

beta-Oxidation (module M00087, complete in this genome):
Step 1: Palmitoyl-CoA <=> trans-Hexadec-2-enoyl-CoA. Palmitoyl-CoA + FAD <=> trans-Hexadec-2-enoyl-CoA + FADH2 (R01279, EC 1.3.3.6, 1.3.8.7, 1.3.8.8). Catalysed by acyl-CoA oxidase: MSIM_43200; acyl-CoA dehydrogenase: MSIM_09570, fadE23 (MSIM_10820), MSIM_10910, fadE4 (MSIM_20430), fadE2 (MSIM_21710), fadE1 (MSIM_22060), MSIM_23390, MSIM_24700, MSIM_26430, MSIM_31940, fadE13 (MSIM_34890); long-chain-acyl-CoA dehydrogenase: fadE20 (MSIM_05200), MSIM_18730.
Step 2: trans-Hexadec-2-enoyl-CoA <=> (S)-3-Hydroxyhexadecanoyl-CoA. (S)-3-Hydroxyhexadecanoyl-CoA <=> trans-Hexadec-2-enoyl-CoA + H2O (R04738, EC 4.2.1.17). Catalysed by enoyl-CoA hydratase: echA12 (MSIM_02110), echA17 (MSIM_08820), echA8 (MSIM_37060), echA14 (MSIM_41350); 3-hydroxyacyl-CoA dehydrogenase / enoyl-CoA hydratase / 3-hydroxybutyryl-CoA epimerase: fadB (MSIM_32650).
Step 3: (S)-3-Hydroxyhexadecanoyl-CoA <=> 3-Oxopalmitoyl-CoA. (S)-3-Hydroxyhexadecanoyl-CoA + NAD+ <=> 3-Oxopalmitoyl-CoA + NADH + H+ (R04737, EC 1.1.1.35). Catalysed by 3-hydroxyacyl-CoA dehydrogenase / enoyl-CoA hydratase / 3-hydroxybutyryl-CoA epimerase: fadB.
Step 4: 3-Oxopalmitoyl-CoA <=> Tetradecanoyl-CoA + Acetyl-CoA. Tetradecanoyl-CoA + Acetyl-CoA <=> CoA + 3-Oxopalmitoyl-CoA (R03991, EC 2.3.1.16). Catalysed by acetyl-CoA acyltransferase: fadA6 (MSIM_29240), fadA5 (MSIM_29330), ltp1 (MSIM_05960), MSIM_12520, MSIM_31960, MSIM_37930.
Step 5: Tetradecanoyl-CoA <=> trans-Tetradec-2-enoyl-CoA. Tetradecanoyl-CoA + FAD <=> trans-Tetradec-2-enoyl-CoA + FADH2 (R03990, EC 1.3.3.6, 1.3.8.7, 1.3.8.8). Catalysed by acyl-CoA oxidase: MSIM_43200; acyl-CoA dehydrogenase: MSIM_09570, fadE23, MSIM_10910, fadE4, fadE2, fadE1, MSIM_23390, MSIM_24700, MSIM_26430, MSIM_31940, fadE13; long-chain-acyl-CoA dehydrogenase: fadE20, MSIM_18730.
Step 6: trans-Tetradec-2-enoyl-CoA <=> (S)-3-Hydroxytetradecanoyl-CoA. (S)-3-Hydroxytetradecanoyl-CoA <=> trans-Tetradec-2-enoyl-CoA + H2O (R04740, EC 4.2.1.17). Catalysed by enoyl-CoA hydratase: echA12, echA17, echA8, echA14; 3-hydroxyacyl-CoA dehydrogenase / enoyl-CoA hydratase / 3-hydroxybutyryl-CoA epimerase: fadB.
Step 7: (S)-3-Hydroxytetradecanoyl-CoA <=> 3-Oxotetradecanoyl-CoA. (S)-3-Hydroxytetradecanoyl-CoA + NAD+ <=> 3-Oxotetradecanoyl-CoA + NADH (R04739, EC 1.1.1.35). Catalysed by 3-hydroxyacyl-CoA dehydrogenase / enoyl-CoA hydratase / 3-hydroxybutyryl-CoA epimerase: fadB.
Step 8: 3-Oxotetradecanoyl-CoA <=> Lauroyl-CoA + Acetyl-CoA. Lauroyl-CoA + Acetyl-CoA <=> CoA + 3-Oxotetradecanoyl-CoA (R03858, EC 2.3.1.16). Catalysed by acetyl-CoA acyltransferase: fadA6, fadA5, ltp1, MSIM_12520, MSIM_31960, MSIM_37930.
Step 9: Lauroyl-CoA <=> 2-trans-Dodecenoyl-CoA. Lauroyl-CoA + FAD <=> 2-trans-Dodecenoyl-CoA + FADH2 (R03857, EC 1.3.3.6, 1.3.8.7, 1.3.8.8). Catalysed by acyl-CoA oxidase: MSIM_43200; acyl-CoA dehydrogenase: MSIM_09570, fadE23, MSIM_10910, fadE4, fadE2, fadE1, MSIM_23390, MSIM_24700, MSIM_26430, MSIM_31940, fadE13; long-chain-acyl-CoA dehydrogenase: fadE20, MSIM_18730.
Step 10: 2-trans-Dodecenoyl-CoA <=> (S)-3-Hydroxydodecanoyl-CoA. (S)-3-Hydroxydodecanoyl-CoA <=> 2-trans-Dodecenoyl-CoA + H2O (R04170, EC 4.2.1.17). Catalysed by enoyl-CoA hydratase: echA12, echA17, echA8, echA14; 3-hydroxyacyl-CoA dehydrogenase / enoyl-CoA hydratase / 3-hydroxybutyryl-CoA epimerase: fadB.
Step 11: (S)-3-Hydroxydodecanoyl-CoA <=> 3-Oxododecanoyl-CoA. (S)-3-Hydroxydodecanoyl-CoA + NAD+ <=> 3-Oxododecanoyl-CoA + NADH + H+ (R04741, EC 1.1.1.35). Catalysed by 3-hydroxyacyl-CoA dehydrogenase / enoyl-CoA hydratase / 3-hydroxybutyryl-CoA epimerase: fadB.
Step 12: 3-Oxododecanoyl-CoA <=> Decanoyl-CoA + Acetyl-CoA. Decanoyl-CoA + Acetyl-CoA <=> CoA + 3-Oxododecanoyl-CoA (R04742, EC 2.3.1.16). Catalysed by acetyl-CoA acyltransferase: fadA6, fadA5, ltp1, MSIM_12520, MSIM_31960, MSIM_37930.
Step 13: Decanoyl-CoA <=> trans-Dec-2-enoyl-CoA. Decanoyl-CoA + FAD <=> trans-Dec-2-enoyl-CoA + FADH2 (R04754, EC 1.3.3.6, 1.3.8.7, 1.3.8.8). Catalysed by acyl-CoA oxidase: MSIM_43200; acyl-CoA dehydrogenase: MSIM_09570, fadE23, MSIM_10910, fadE4, fadE2, fadE1, MSIM_23390, MSIM_24700, MSIM_26430, MSIM_31940, fadE13; long-chain-acyl-CoA dehydrogenase: fadE20, MSIM_18730.
Step 14: trans-Dec-2-enoyl-CoA <=> (S)-Hydroxydecanoyl-CoA. (S)-Hydroxydecanoyl-CoA <=> trans-Dec-2-enoyl-CoA + H2O (R04744, EC 4.2.1.17). Catalysed by enoyl-CoA hydratase: echA12, echA17, echA8, echA14; 3-hydroxyacyl-CoA dehydrogenase / enoyl-CoA hydratase / 3-hydroxybutyryl-CoA epimerase: fadB.
Step 15: (S)-Hydroxydecanoyl-CoA <=> 3-Oxodecanoyl-CoA. Reaction R04743. No gene is listed for this step.
Step 16: 3-Oxodecanoyl-CoA <=> Octanoyl-CoA + Acetyl-CoA. Octanoyl-CoA + Acetyl-CoA <=> CoA + 3-Oxodecanoyl-CoA (R03778, EC 2.3.1.16). Catalysed by acetyl-CoA acyltransferase: fadA6, fadA5, ltp1, MSIM_12520, MSIM_31960, MSIM_37930.
Step 17: Octanoyl-CoA <=> trans-Oct-2-enoyl-CoA. Octanoyl-CoA + FAD <=> trans-Oct-2-enoyl-CoA + FADH2 (R03777, EC 1.3.3.6, 1.3.8.7, 1.3.8.8). Catalysed by acyl-CoA oxidase: MSIM_43200; acyl-CoA dehydrogenase: MSIM_09570, fadE23, MSIM_10910, fadE4, fadE2, fadE1, MSIM_23390, MSIM_24700, MSIM_26430, MSIM_31940, fadE13; long-chain-acyl-CoA dehydrogenase: fadE20, MSIM_18730.
Step 18: trans-Oct-2-enoyl-CoA <=> (S)-3-Hydroxyoctanoyl-CoA. (S)-3-Hydroxyoctanoyl-CoA <=> trans-Oct-2-enoyl-CoA + H2O (R04746, EC 4.2.1.17). Catalysed by enoyl-CoA hydratase: echA12, echA17, echA8, echA14; 3-hydroxyacyl-CoA dehydrogenase / enoyl-CoA hydratase / 3-hydroxybutyryl-CoA epimerase: fadB.
Step 19: (S)-3-Hydroxyoctanoyl-CoA <=> 3-Oxooctanoyl-CoA. (S)-3-Hydroxyoctanoyl-CoA + NAD+ <=> 3-Oxooctanoyl-CoA + NADH + H+ (R04745, EC 1.1.1.35). Catalysed by 3-hydroxyacyl-CoA dehydrogenase / enoyl-CoA hydratase / 3-hydroxybutyryl-CoA epimerase: fadB.
Step 20: 3-Oxooctanoyl-CoA <=> Hexanoyl-CoA + Acetyl-CoA. Hexanoyl-CoA + Acetyl-CoA <=> CoA + 3-Oxooctanoyl-CoA (R04747, EC 2.3.1.16). Catalysed by acetyl-CoA acyltransferase: fadA6, fadA5, ltp1, MSIM_12520, MSIM_31960, MSIM_37930.
Step 21: Hexanoyl-CoA <=> trans-Hex-2-enoyl-CoA. Hexanoyl-CoA + FAD <=> trans-Hex-2-enoyl-CoA + FADH2 (R04751, EC 1.3.3.6, 1.3.8.7, 1.3.8.8). Catalysed by acyl-CoA oxidase: MSIM_43200; acyl-CoA dehydrogenase: MSIM_09570, fadE23, MSIM_10910, fadE4, fadE2, fadE1, MSIM_23390, MSIM_24700, MSIM_26430, MSIM_31940, fadE13; long-chain-acyl-CoA dehydrogenase: fadE20, MSIM_18730.
Step 22: trans-Hex-2-enoyl-CoA <=> (S)-Hydroxyhexanoyl-CoA. (S)-Hydroxyhexanoyl-CoA <=> trans-Hex-2-enoyl-CoA + H2O (R04749, EC 4.2.1.17). Catalysed by enoyl-CoA hydratase: echA12, echA17, echA8, echA14; 3-hydroxyacyl-CoA dehydrogenase / enoyl-CoA hydratase / 3-hydroxybutyryl-CoA epimerase: fadB.
Step 23: (S)-Hydroxyhexanoyl-CoA <=> 3-Oxohexanoyl-CoA. (S)-Hydroxyhexanoyl-CoA + NAD+ <=> 3-Oxohexanoyl-CoA + NADH + H+ (R04748, EC 1.1.1.35). Catalysed by 3-hydroxyacyl-CoA dehydrogenase / enoyl-CoA hydratase / 3-hydroxybutyryl-CoA epimerase: fadB.
Step 24: 3-Oxohexanoyl-CoA <=> Butanoyl-CoA + Acetyl-CoA. Acetyl-CoA + Butanoyl-CoA <=> CoA + 3-Oxohexanoyl-CoA (R01177, EC 2.3.1.16, 2.3.1.9). Catalysed by acetyl-CoA C-acetyltransferase: MSIM_09550, fadA2 (MSIM_20240), fadA6, fadA5, ltp3 (MSIM_29540), MSIM_32640, MSIM_33260, MSIM_34750, fadA3 (MSIM_37090), fadA4 (MSIM_39890), MSIM_40210, MSIM_40460, MSIM_44400, MSIM_51280; acetyl-CoA acyltransferase: fadA6, fadA5, ltp1, MSIM_12520, MSIM_31960, MSIM_37930.
Step 25: Butanoyl-CoA <=> Crotonoyl-CoA. Butanoyl-CoA + FAD <=> FADH2 + Crotonoyl-CoA (R01175, EC 1.3.3.6, 1.3.8.7). Catalysed by acyl-CoA oxidase: MSIM_43200; acyl-CoA dehydrogenase: MSIM_09570, fadE23, MSIM_10910, fadE4, fadE2, fadE1, MSIM_23390, MSIM_24700, MSIM_26430, MSIM_31940, fadE13.
Step 26: Crotonoyl-CoA <=> (S)-3-Hydroxybutanoyl-CoA. (S)-3-Hydroxybutanoyl-CoA <=> Crotonoyl-CoA + H2O (R03026, EC 4.2.1.17). Catalysed by enoyl-CoA hydratase: echA12, echA17, echA8, echA14; 3-hydroxyacyl-CoA dehydrogenase / enoyl-CoA hydratase / 3-hydroxybutyryl-CoA epimerase: fadB.
Step 27: (S)-3-Hydroxybutanoyl-CoA <=> Acetoacetyl-CoA. (S)-3-Hydroxybutanoyl-CoA + NAD+ <=> Acetoacetyl-CoA + NADH + H+ (R01975, EC 1.1.1.35). Catalysed by 3-hydroxyacyl-CoA dehydrogenase / enoyl-CoA hydratase / 3-hydroxybutyryl-CoA epimerase: fadB.
Step 28: Acetoacetyl-CoA <=> Acetyl-CoA. 2 Acetyl-CoA <=> CoA + Acetoacetyl-CoA (R00238, EC 2.3.1.16, 2.3.1.9). Catalysed by acetyl-CoA C-acetyltransferase: MSIM_09550, fadA2, fadA6, fadA5, ltp3, MSIM_32640, MSIM_33260, MSIM_34750, fadA3, fadA4, MSIM_40210, MSIM_40460, MSIM_44400, MSIM_51280; acetyl-CoA acyltransferase: fadA6, fadA5, ltp1, MSIM_12520, MSIM_31960, MSIM_37930.

Meromycolic acid biosynthesis, initiation and elongation FAS II (KasA and KasB) (module M00886, complete in this genome):
Step 1: Acetyl-CoA <=> Malonyl-CoA. ATP + Acetyl-CoA + HCO3- <=> ADP + Orthophosphate + Malonyl-CoA (R00742, EC 6.4.1.2). Catalysed by acetyl-CoA carboxylase biotin carboxyl carrier protein: MSIM_12340; acetyl-CoA/propionyl-CoA/long-chain acyl-CoA carboxylase, biotin carboxylase, biotin carboxyl carrier protein: MSIM_13640; acetyl-CoA/propionyl-CoA carboxylase carboxyl transferase subunit: accD6 (MSIM_45140).
Step 2: Malonyl-CoA + Acyl-carrier protein <=> Malonyl-[acyl-carrier protein]. Malonyl-CoA + Acyl-carrier protein <=> CoA + Malonyl-[acyl-carrier protein] (R01626, EC 2.3.1.39, 2.3.1.-). Catalysed by [acyl-carrier-protein] S-malonyltransferase: fabD2 (MSIM_16370), fabD (MSIM_45180); fatty acid synthase, bacteria type: fas.
Step 3: Long-chain acyl-CoA + Malonyl-[acyl-carrier protein] => Long-chain 3-oxoacyl-[acyl-carrier protein]. Long-chain acyl-CoA + Malonyl-[acyl-carrier protein] <=> Long-chain 3-oxoacyl-[acyl-carrier protein] + CoA + CO2 (R13257, EC 2.3.1.301). Catalysed by mycobacterial beta-ketoacyl-[acyl-carrier protein] synthase III: fabH (MSIM_17160).
Step 4: From the product of step 2: Long-chain acyl-[acyl-carrier protein] + Malonyl-[acyl-carrier protein] => Long-chain 3-oxoacyl-[acyl-carrier protein]. Long-chain acyl-[acyl-carrier protein] + Malonyl-[acyl-carrier protein] <=> Long-chain 3-oxoacyl-[acyl-carrier protein] + CO2 + Acyl-carrier protein (R13258, EC 2.3.1.293). Catalysed by meromycolic acid 3-oxoacyl-[acyl-carrier protein] synthase I: kasA (MSIM_45160).
Step 5: Long-chain 3-oxoacyl-[acyl-carrier protein] => Long-chain (3R)-3-hydroxyacyl-[acyl-carrier protein]. Long-chain (3R)-3-hydroxyacyl-[acyl-carrier protein] + NADP+ <=> Long-chain 3-oxoacyl-[acyl-carrier protein] + NADPH + H+ (R13259, EC 1.1.1.-). Catalysed by meromycolic acid 3-oxoacyl-[acyl-carrier protein] reductase: fabG_1 (MSIM_01970).
Step 6: Long-chain (3R)-3-hydroxyacyl-[acyl-carrier protein] => Long-chain trans-2-enoyl-[acyl-carrier protein]. Long-chain (3R)-3-hydroxyacyl-[acyl-carrier protein] <=> Long-chain trans-2-enoyl-[acyl-carrier protein] + H2O (R13260, EC 4.2.1.-). Catalysed by meromycolic acid (3R)-3-hydroxyacyl-[acyl-carrier protein] dehydratase HadA: MSIM_16550; meromycolic acid (3R)-3-hydroxyacyl-[acyl-carrier protein] dehydratase HadB: hadB (MSIM_16540); meromycolic acid (3R)-3-hydroxyacyl-[acyl-carrier protein] dehydratase HadAB: MSIM_23930.
Step 7: Long-chain trans-2-enoyl-[acyl-carrier protein] => Long-chain acyl-[acyl-carrier protein]. Long-chain acyl-[acyl-carrier protein] + NAD+ <=> Long-chain trans-2-enoyl-[acyl-carrier protein] + NADH + H+ (R13261, EC 1.3.1.118). Catalysed by meromycolic acid enoyl-[acyl-carrier protein] reductase: inhA (MSIM_01960).
Step 8: From the product of step 2: Very-long-chain acyl-[acyl-carrier protein] + Malonyl-[acyl-carrier protein] => Very-long-chain 3-oxoacyl-[acyl-carrier protein]. Very-long-chain acyl-[acyl-carrier protein] + Malonyl-[acyl-carrier protein] <=> Very-long-chain 3-oxoacyl-[acyl-carrier protein] + CO2 + Acyl-carrier protein (R13262, EC 2.3.1.293). Catalysed by meromycolic acid 3-oxoacyl-[acyl-carrier protein] synthase I: kasA.
Step 9: Very-long-chain 3-oxoacyl-[acyl-carrier protein] => Very-long-chain (3R)-3-hydroxyacyl-[acyl-carrier protein]. Very-long-chain (3R)-3-hydroxyacyl-[acyl-carrier protein] + NADP+ <=> Very-long-chain 3-oxoacyl-[acyl-carrier protein] + NADPH + H+ (R13263, EC 1.1.1.-). Catalysed by meromycolic acid 3-oxoacyl-[acyl-carrier protein] reductase: fabG_1.
Step 10: Very-long-chain (3R)-3-hydroxyacyl-[acyl-carrier protein] => Very-long-chain trans-2-enoyl-[acyl-carrier protein]. Very-long-chain (3R)-3-hydroxyacyl-[acyl-carrier protein] <=> Very-long-chain trans-2-enoyl-[acyl-carrier protein] + H2O (R13264, EC 4.2.1.-). Catalysed by meromycolic acid (3R)-3-hydroxyacyl-[acyl-carrier protein] dehydratase HadA: MSIM_16550; meromycolic acid (3R)-3-hydroxyacyl-[acyl-carrier protein] dehydratase HadB: hadB; meromycolic acid (3R)-3-hydroxyacyl-[acyl-carrier protein] dehydratase HadAB: MSIM_23930.
Step 11: Very-long-chain trans-2-enoyl-[acyl-carrier protein] => Very-long-chain acyl-[acyl-carrier protein]. Very-long-chain acyl-[acyl-carrier protein] + NAD+ <=> Very-long-chain trans-2-enoyl-[acyl-carrier protein] + NADH + H+ (R13265, EC 1.3.1.118). Catalysed by meromycolic acid enoyl-[acyl-carrier protein] reductase: inhA.
Step 12: From the product of step 2: Ultra-long-chain mono-unsaturated acyl-[acyl-carrier protein] + Malonyl-[acyl-carrier protein] <=> Ultra-long-chain mono-unsaturated 3-oxo-fatty acyl-[acyl-carrier protein]. Ultra-long-chain mono-unsaturated acyl-[acyl-carrier protein] + Malonyl-[acyl-carrier protein] <=> Ultra-long-chain mono-unsaturated 3-oxo-fatty acyl-[acyl-carrier protein] + CO2 + Acyl-carrier protein (R13266, EC 2.3.1.293). Catalysed by meromycolic acid 3-oxoacyl-[acyl-carrier protein] synthase I: kasA.
Step 13: Ultra-long-chain mono-unsaturated 3-oxo-fatty acyl-[acyl-carrier protein] <=> Ultra-long-chain mono-unsaturated (3R)-3-hydroxyacyl-[acyl-carrier protein]. Ultra-long-chain mono-unsaturated (3R)-3-hydroxyacyl-[acyl-carrier protein] + NADP+ <=> Ultra-long-chain mono-unsaturated 3-oxo-fatty acyl-[acyl-carrier protein] + NADPH + H+ (R13267, EC 1.1.1.-). Catalysed by meromycolic acid 3-oxoacyl-[acyl-carrier protein] reductase: fabG_1.
Step 14: Ultra-long-chain mono-unsaturated (3R)-3-hydroxyacyl-[acyl-carrier protein] <=> Ultra-long-chain mono-unsaturated trans-2-enoyl-[acyl-carrier protein]. Ultra-long-chain mono-unsaturated (3R)-3-hydroxyacyl-[acyl-carrier protein] <=> Ultra-long-chain mono-unsaturated trans-2-enoyl-[acyl-carrier protein] + H2O (R13268, EC 4.2.1.-). Catalysed by meromycolic acid (3R)-3-hydroxyacyl-[acyl-carrier protein] dehydratase HadA: MSIM_16550; meromycolic acid (3R)-3-hydroxyacyl-[acyl-carrier protein] dehydratase HadB: hadB; meromycolic acid (3R)-3-hydroxyacyl-[acyl-carrier protein] dehydratase HadAB: MSIM_23930.
Step 15: Ultra-long-chain mono-unsaturated trans-2-enoyl-[acyl-carrier protein] <=> Ultra-long-chain mono-unsaturated acyl-[acyl-carrier protein]. Ultra-long-chain mono-unsaturated acyl-[acyl-carrier protein] + NAD+ <=> Ultra-long-chain mono-unsaturated trans-2-enoyl-[acyl-carrier protein] + NADH + H+ (R13269, EC 1.3.1.118). Catalysed by meromycolic acid enoyl-[acyl-carrier protein] reductase: inhA.
Step 16: From the product of step 2: Ultra-long-chain di-unsaturated acyl-[acyl-carrier protein] + Malonyl-[acyl-carrier protein] <=> Ultra-long-chain di-unsaturated 3-oxo-fatty acyl-[acyl-carrier protein]. Ultra-long-chain di-unsaturated acyl-[acyl-carrier protein] + Malonyl-[acyl-carrier protein] <=> Ultra-long-chain di-unsaturated 3-oxo-fatty acyl-[acyl-carrier protein] + CO2 + Acyl-carrier protein (R13270, EC 2.3.1.294). Catalysed by meromycolic acid 3-oxoacyl-[acyl-carrier protein] synthase II: kasB_1 (MSIM_14500), kasB_2 (MSIM_45150).
Step 17: Ultra-long-chain di-unsaturated 3-oxo-fatty acyl-[acyl-carrier protein] <=> Ultra-long-chain di-unsaturated (3R)-3-hydroxyacyl-[acyl-carrier protein]. Ultra-long-chain di-unsaturated (3R)-3-hydroxyacyl-[acyl-carrier protein] + NADP+ <=> Ultra-long-chain di-unsaturated 3-oxo-fatty acyl-[acyl-carrier protein] + NADPH + H+ (R13271, EC 1.1.1.-). Catalysed by meromycolic acid 3-oxoacyl-[acyl-carrier protein] reductase: fabG_1.
Step 18: Ultra-long-chain di-unsaturated (3R)-3-hydroxyacyl-[acyl-carrier protein] <=> Ultra-long-chain di-unsaturated trans-2-enoyl-[acyl-carrier protein]. Ultra-long-chain di-unsaturated (3R)-3-hydroxyacyl-[acyl-carrier protein] <=> Ultra-long-chain di-unsaturated trans-2-enoyl-[acyl-carrier protein] + H2O (R13272, EC 4.2.1.-). Catalysed by meromycolic acid (3R)-3-hydroxyacyl-[acyl-carrier protein] dehydratase HadB: hadB; meromycolic acid (3R)-3-hydroxyacyl-[acyl-carrier protein] dehydratase HadC: MSIM_16530; meromycolic acid (3R)-3-hydroxyacyl-[acyl-carrier protein] dehydratase HadD: MSIM_17480.
Step 19: Ultra-long-chain di-unsaturated trans-2-enoyl-[acyl-carrier protein] <=> Ultra-long-chain di-unsaturated acyl-[acyl-carrier protein]. Ultra-long-chain di-unsaturated acyl-[acyl-carrier protein] + NAD+ <=> Ultra-long-chain di-unsaturated trans-2-enoyl-[acyl-carrier protein] + NADH + H+ (R13273, EC 1.3.1.118). Catalysed by meromycolic acid enoyl-[acyl-carrier protein] reductase: inhA.

Citrate cycle (TCA cycle, Krebs cycle) (module M00009, complete in this genome):
Step 1: Acetyl-CoA + Oxaloacetate <=> Citrate. Citrate + CoA <=> Acetyl-CoA + H2O + Oxaloacetate (R00351, EC 2.3.3.1, 2.3.3.5). Catalysed by citrate synthase: citA (MSIM_33050), gltA2 (MSIM_33080), prpC (MSIM_37720).
Step 2: Citrate <=> Isocitrate. Citrate <=> cis-Aconitate + H2O (R01325, EC 4.2.1.3). Catalysed by aconitate hydratase: acn (MSIM_02070). Then: Isocitrate <=> cis-Aconitate + H2O (R01900, EC 4.2.1.3). Catalysed by aconitate hydratase: acn. Alternatively: Citrate <=> Isocitrate (R01324, EC 4.2.1.3). Catalysed by aconitate hydratase: acn.
Step 3: Isocitrate <=> 2-Oxoglutarate. Isocitrate + NADP+ <=> Oxalosuccinate + NADPH + H+ (R01899, EC 1.1.1.42). Catalysed by isocitrate dehydrogenase: icd2 (MSIM_14170). Then: Oxalosuccinate <=> 2-Oxoglutarate + CO2 (R00268, EC 1.1.1.42). Catalysed by isocitrate dehydrogenase: icd2. Alternatively: Isocitrate + NADP+ <=> 2-Oxoglutarate + CO2 + NADPH + H+ (R00267, EC 1.1.1.42). Catalysed by isocitrate dehydrogenase: icd2.
Step 4: 2-Oxoglutarate + Enzyme N6-(lipoyl)lysine => [Dihydrolipoyllysine-residue succinyltransferase] S-succinyldihydrolipoyllysine. 2-Oxoglutarate + Thiamin diphosphate <=> 3-Carboxy-1-hydroxypropyl-ThPP + CO2 (R00621, EC 1.2.4.2). Catalysed by multifunctional 2-oxoglutarate metabolism enzyme: kgd (MSIM_38900). Then: 3-Carboxy-1-hydroxypropyl-ThPP + Enzyme N6-(lipoyl)lysine <=> [Dihydrolipoyllysine-residue succinyltransferase] S-succinyldihydrolipoyllysine + Thiamin diphosphate (R03316, EC 1.2.4.2). Catalysed by multifunctional 2-oxoglutarate metabolism enzyme: kgd. Alternatively: 2-Oxoglutarate + Enzyme N6-(lipoyl)lysine <=> [Dihydrolipoyllysine-residue succinyltransferase] S-succinyldihydrolipoyllysine + CO2 (R01700, EC 1.2.4.2). Catalysed by multifunctional 2-oxoglutarate metabolism enzyme: kgd.
Step 5: [Dihydrolipoyllysine-residue succinyltransferase] S-succinyldihydrolipoyllysine => Succinyl-CoA + Enzyme N6-(dihydrolipoyl)lysine. Succinyl-CoA + Enzyme N6-(dihydrolipoyl)lysine <=> CoA + [Dihydrolipoyllysine-residue succinyltransferase] S-succinyldihydrolipoyllysine (R02570, EC 2.3.1.61). Catalysed by multifunctional 2-oxoglutarate metabolism enzyme: kgd.
Step 6: Enzyme N6-(dihydrolipoyl)lysine <=> Enzyme N6-(lipoyl)lysine. Enzyme N6-(dihydrolipoyl)lysine + NAD+ <=> Enzyme N6-(lipoyl)lysine + NADH + H+ (R07618, EC 1.8.1.4). Catalysed by dihydrolipoyl dehydrogenase: lpdC (MSIM_17890).
Alternative to steps 4-5: 2-Oxoglutarate <=> Succinyl-CoA. 2 Reduced ferredoxin + Succinyl-CoA + CO2 + 2 H+ <=> 2 Oxidized ferredoxin + 2-Oxoglutarate + CoA (R01197, EC 1.2.7.11, 1.2.7.3). Catalysed by 2-oxoglutarate/2-oxoacid ferredoxin oxidoreductase subunit alpha: korA (MSIM_41720); 2-oxoglutarate/2-oxoacid ferredoxin oxidoreductase subunit beta: korB (MSIM_41730).
